Pathway: Mycolic acid biosynthesis - Bacillus subtilis subsp. subtilis JH642
KEGG pathway bsul00074
Organism: Bacillus subtilis subsp. subtilis JH642 (Prokaryotes > Bacteria > Bacilli > Bacillus)
Projected from a reference pathway through KEGG orthologs, so not all of it need apply to this organism.
Class: Metabolism > Lipid metabolism

Reactions
- Malonyl-CoA + Acyl-carrier protein => Malonyl-[acyl-carrier protein]. Malonyl-CoA + Acyl-carrier protein <=> CoA + Malonyl-[acyl-carrier protein] (R01626, EC 2.3.1.39). Catalysed by [acyl-carrier-protein] S-malonyltransferase: fabD (BSUA_01721).
- Apo-[acyl-carrier protein] => Acyl-carrier protein. CoA + Apo-[acyl-carrier protein] <=> Adenosine 3',5'-bisphosphate + Acyl-carrier protein (R01625, EC 2.7.8.7). Catalysed by holo-[acyl-carrier protein] synthase: acpS (BSUA_00505).
